1035195.3 (emmamglass/ProbioticsAndWomensHealth): Histidine metabolism
Organism: Corynebacterium durum F0235
14 reactions and 17 genes.
The model file names no subsystems; reactions are grouped by the subsystem or pathway that their identifiers have in BiGG, VMH, KEGG or MetaCyc, so a group may be only a fragment of its pathway.
Identifiers like cdo:CDOO_08045 are KEGG genes, often of other species, which seem to stand in for this genome's matching genes.

- 4-Imidazolone-5-propanoate + H2O -> N-Formimino-L-glutamate in the cytosol. 4-imidazolone-5-propanoate amidohydrolase (EC 3.5.2.7), encoded by cdo:CDOO_08045.
- 4-Imidazolone-5-propanoate <-> H2O + Urocanate in the cytosol. 4,5-Dihydro-4-oxo-5-imidazolepropanoate hydro-lyase (EC 4.2.1.49), encoded by chm:B842_05205.
- ATP + PRPP -> PPi + H+ + Phosphoribosyl-ATP in the cytosol. Phosphoribosyladenosine Triphosphate:Pyrophosphate Phosphoribosyltransferase (EC 2.4.2.17), encoded by cmv:CMUST_08065.
- Phosphoribosyl-ATP + H2O -> Phosphoribosyl-AMP + PPi + 2 H+ in the cytosol. Phosphoribosyl-Atp Pyrophosphatase (EC 3.6.1.31), encoded by chm:B842_06800.
- H2O + Phosphoribosyl-AMP <-> phosphoribosylformiminoaicar-phosphate in the cytosol. 1-(5-phospho-D-ribosyl)-AMP 1,6-hydrolase (EC 3.5.4.19), encoded by cut:CUTER_07125.
- phosphoribosylformiminoaicar-phosphate <-> phosphoribulosylformimino-AICAR-phosphate in the cytosol. 1-(5-Phosphoribosyl)-5-[(5-Phosphoribosylamino)Methylideneamino]Imidazole-4-Carboxamide Ketol-Isomerase (EC 5.3.1.16), encoded by aar:Acear_1456.
- phosphoribulosylformimino-AICAR-phosphate + L-Glutamine -> D-erythro-imidazol-glycerol-phosphate + L-Glutamate + H+ + AICAR in the cytosol. GLUTAMIDOTRANS-RXN (EC 2.4.2.-, 4.1.3.-, 4.3.2.10), encoded by chn:A605_09175 or cmd:B841_08465.
- Formamide + L-Glutamate -> N-Formimino-L-glutamate + H2O in the cytosol. N-Formimino-L-glutamate formiminohydrolase (EC 3.5.3.8), encoded by cei:CEPID_09125.
- imidazole acetol-phosphate + L-Glutamate <-> 2-Oxoglutarate + L-histidinol-phosphate in the cytosol. 5-Amino-2-oxopentanoate:2-oxoglutarate aminotransferase (EC 2.6.1.9), encoded by chn:A605_09200 or cei:CEPID_08775 or cted:CTEST_00825.
- L-histidinol-phosphate + H2O -> L-Histidinol + Phosphate in the cytosol. HISTIDPHOS-RXN (EC 3.1.3.15), encoded by ckp:ckrop_1443 or cdx:CDES_04005.
- NAD + L-Histidinol <-> NADH + H+ + L-Histidinal in the cytosol. Histidinol dehydrogenase (EC 1.1.1.23), encoded by cef:CE2003.
- L-Histidinal + H2O + NAD <-> NADH + 2 H+ + L-Histidine in the cytosol. Histidinal dehydrogenase (EC 1.1.1.23), encoded by cef:CE2003.
- L-Histidine -> Urocanate + NH3 in the cytosol. L-Histidine Ammonia-Lyase (Urocanate-Forming) (EC 4.3.1.3), encoded by cgv:CGLAU_11645.
- D-erythro-imidazol-glycerol-phosphate -> H2O + imidazole acetol-phosphate in the cytosol. D-erythro-1-(Imidazol-4-yl)glycerol 3-phosphate hydro-lyase (EC 4.2.1.19), encoded by caqu:CAQU_08220.

Genes: ckp:ckrop_1443, cdx:CDES_04005, cei:CEPID_09125, chn:A605_09175, cmd:B841_08465, cgv:CGLAU_11645, cef:CE2003, aar:Acear_1456, cdo:CDOO_08045, chm:B842_06800, chn:A605_09200, cei:CEPID_08775, cted:CTEST_00825, chm:B842_05205, cut:CUTER_07125, cmv:CMUST_08065, caqu:CAQU_08220